EMBL GEMs Thiobacillus denitrificans DSM 12475: Purine and Pyrimidine Biosynthesis
Organism: Thiobacillus denitrificans DSM 12475
23 reactions and 22 genes.
The model file names no subsystems; reactions are grouped by the subsystem or pathway that their identifiers have in BiGG, VMH, KEGG or MetaCyc, so a group may be only a fragment of its pathway.

- L-Aspartate + GTP + IMP -> N6-(1,2-Dicarboxyethyl)-AMP + GDP + 2 H+ + Phosphate in the cytosol. Adenylosuccinate synthase (EC 6.3.4.4), encoded by WP_018077699.1.
- N6-(1,2-Dicarboxyethyl)-AMP <-> AMP + Fumarate in the cytosol. Adenylsuccinate lyase (EC 4.3.2.2), encoded by WP_018077792.1.
- (S)-2-[5-Amino-1-(5-phospho-D-ribosyl)imidazole-4-carboxamido]succinate <-> 5-Amino-1-(5-Phospho-D-ribosyl)imidazole-4-carboxamide + Fumarate in the cytosol. Adenylosuccinate lyase (EC 4.3.2.2), encoded by WP_018077792.1.
- 10-Formyltetrahydrofolate + 5-Amino-1-(5-Phospho-D-ribosyl)imidazole-4-carboxamide <-> 5-Formamido-1-(5-phospho-D-ribosyl)imidazole-4-carboxamide + 5,6,7,8-Tetrahydrofolate in the cytosol. Phosphoribosylaminoimidazolecarboxamide formyltransferase (EC 2.1.2.3), encoded by WP_018078219.1.
- H2O + IMP <-> 5-Formamido-1-(5-phospho-D-ribosyl)imidazole-4-carboxamide in the cytosol. IMP cyclohydrolase (EC 3.5.4.10), encoded by WP_018078219.1.
- 10-Formyltetrahydrofolate + N1-(5-Phospho-D-ribosyl)glycinamide <-> N2-Formyl-N1-(5-phospho-D-ribosyl)glycinamide + H+ + 5,6,7,8-Tetrahydrofolate in the cytosol. Phosphoribosylglycinamide formyltransferase (EC 2.1.2.2), encoded by WP_018078592.1 or WP_081601613.1.
- ATP + N2-Formyl-N1-(5-phospho-D-ribosyl)glycinamide + L-Glutamine + H2O -> ADP + 2-(Formamido)-N1-(5-phospho-D-ribosyl)acetamidine + L-Glutamate + H+ + Phosphate in the cytosol. Phosphoribosylformylglycinamidine synthase (EC 6.3.5.3), encoded by WP_018077677.1.
- ATP + 2-(Formamido)-N1-(5-phospho-D-ribosyl)acetamidine -> ADP + 5-amino-1-(5-phospho-D-ribosyl)imidazole + 2 H+ + Phosphate in the cytosol. Phosphoribosylaminoimidazole synthase (EC 6.3.3.1), encoded by WP_018078325.1.
- L-Aspartate + Carbamoyl phosphate -> N-Carbamoyl-L-aspartate + H+ + Phosphate in the cytosol. Aspartate carbamoyltransferase (EC 2.1.3.2), encoded by WP_018078398.1.
- (S)-Dihydroorotate + H2O <-> N-Carbamoyl-L-aspartate + H+ in the cytosol. Dihydroorotase (EC 3.5.2.3), encoded by WP_018076794.1 or WP_018078397.1.
- ATP + L-Glutamine + H2O + UTP -> ADP + CTP + L-Glutamate + 2 H+ + Phosphate in the cytosol. CTP synthase (glutamine) (EC 6.3.4.2), encoded by WP_018077688.1.
- (S)-Dihydroorotate + Ubiquinone-8 -> Orotate + Ubiquinol-8 in the cytosol. Dihydoorotic acid dehydrogenase (quinone8), encoded by WP_018077659.1.
- Orotidine 5'-phosphate + Diphosphate <-> Orotate + 5-Phospho-alpha-D-ribose 1-diphosphate in the cytosol. Orotate phosphoribosyltransferase (EC 2.4.2.10), encoded by WP_018076957.1.
- L-Glutamine + H2O + 5-Phospho-alpha-D-ribose 1-diphosphate -> L-Glutamate + Diphosphate + 5-Phospho-beta-D-ribosylamine in the cytosol. Glutamine phosphoribosyldiphosphate amidotransferase (EC 2.4.2.14), encoded by WP_018076450.1.
- ATP + Glycine + 5-Phospho-beta-D-ribosylamine <-> ADP + N1-(5-Phospho-D-ribosyl)glycinamide + H+ + Phosphate in the cytosol. Phosphoribosylglycinamide synthase (EC 6.3.4.13), encoded by WP_018078220.1.
- ATP + Formate + N1-(5-Phospho-D-ribosyl)glycinamide -> ADP + N2-Formyl-N1-(5-phospho-D-ribosyl)glycinamide + H+ + Phosphate in the cytosol. GAR transformylase-T (EC 2.1.2.-), encoded by WP_018077555.1 or WP_018078592.1.
- (S)-Dihydroorotate + Menaquinone 8 -> Menaquinol 8 + Orotate in the cytosol. Dihydroorotic acid (menaquinone-8), encoded by WP_018077659.1.
- (S)-Dihydroorotate + O2 -> Hydrogen peroxide + Orotate in the cytosol. Dihydoorotic acid dehydrogenase  irreversible (EC 1.3.99.11), encoded by WP_018077659.1.
- H2O + IMP + Nicotinamide adenine dinucleotide -> H+ + Nicotinamide adenine dinucleotide - reduced + Xanthosine 5'-phosphate in the cytosol. IMP dehydrogenase (EC 1.1.1.205), encoded by WP_018076514.1 or WP_018078784.1.
- ATP + Ammonium + Xanthosine 5'-phosphate -> AMP + GMP + 2 H+ + Diphosphate in the cytosol. GMP synthase (EC 6.3.5.2), encoded by WP_018078908.1.
- ATP + L-Glutamine + H2O + Xanthosine 5'-phosphate -> AMP + L-Glutamate + GMP + 2 H+ + Diphosphate in the cytosol. GMP synthase (EC 6.3.5.2), encoded by WP_018078783.1 or WP_018078908.1.
- H+ + Orotidine 5'-phosphate -> CO2 + UMP in the cytosol. Orotidine-5'-phosphate decarboxylase (EC 4.1.1.23), encoded by WP_018076576.1.
- 5-amino-1-(5-phospho-D-ribosyl)imidazole-4-carboxylate + L-Aspartate + ATP -> (S)-2-[5-Amino-1-(5-phospho-D-ribosyl)imidazole-4-carboxamido]succinate + ADP + H+ + Phosphate in the cytosol. Phosphoribosylaminoimidazolesuccinocarboxamide synthase (EC 6.3.2.6), encoded by WP_018078324.1.

Genes: WP_018077792.1, WP_018077699.1, WP_018078219.1, WP_018078398.1, WP_018077688.1, WP_018077659.1, WP_018076794.1, WP_018078397.1, WP_018078592.1, WP_081601613.1, WP_018077555.1, WP_018076450.1, WP_018078908.1, WP_018078783.1, WP_018076514.1, WP_018078784.1, WP_018076576.1, WP_018076957.1, WP_018078220.1, WP_018078325.1, WP_018078324.1, WP_018077677.1